# Cardiolipin Biosynthesis CL(i-12:0/20:0/21:0/i-24:0) (SMP0246113)

Organism: Homo sapiens
Category: Metabolite Pathway / Metabolic

## Description
Cardiolipin (CL) is an important component of the inner mitochondrial membrane where it constitutes about 20% of the total lipid composition. It is essential for the optimal function of numerous enzymes that are involved in mitochondrial energy metabolism (Wikipedia). Cardiolipin biosynthesis occurs mainly in the mitochondria, but there also exists an alternative synthesis route for CDP-diacylglycerol that takes place in the endoplasmic reticulum. This second route may supplement this pathway. All membrane-localized enzymes are coloured dark green in the image. First, dihydroxyacetone phosphate (or glycerone phosphate) from glycolysis is used by the cytosolic enzyme glycerol-3-phosphate dehydrogenase [NAD(+)] to synthesize sn-glycerol 3-phosphate. Second, the mitochondrial outer membrane enzyme glycerol-3-phosphate acyltransferase esterifies an acyl-group to the sn-1 position of sn-glycerol 3-phosphate to form 1-acyl-sn-glycerol 3-phosphate (lysophosphatidic acid or LPA). Third, the enzyme 1-acyl-sn-glycerol-3-phosphate acyltransferase converts LPA into phosphatidic acid (PA or 1,2-diacyl-sn-glycerol 3-phosphate) by esterifying an acyl-group to the sn-2 position of the glycerol backbone. PA is then transferred to the inner mitochondrial membrane to continue cardiolipin synthesis. Fourth, magnesium-dependent phosphatidate cytidylyltransferase catalyzes the conversion of PA into CDP-diacylglycerol. Fifth, CDP-diacylglycerol--glycerol-3-phosphate 3-phosphatidyltransferase synthesizes phosphatidylglycerophosphate (PGP). Sixth, phosphatidylglycerophosphatase and protein-tyrosine phosphatase dephosphorylates PGP to form phosphatidylglycerol (PG). Last, cardiolipin synthase catalyzes the synthesis of cardiolipin by transferring a phosphatidyl group from a second CDP-diacylglycerol to PG. It requires a divalent metal cation cofactor.

## Proteins
Glycerol-3-phosphate dehydrogenase [NAD(+)], cytoplasmic (GPD1, P21695); 1-Acyl-sn-glycerol-3-phosphate acyltransferase epsilon (AGPAT5, Q9NUQ2); Phosphatidate cytidylyltransferase 2 (CDS2, O95674); CDP-diacylglycerol--glycerol-3-phosphate 3-phosphatidyltransferase, mitochondrial (PGS1, Q32NB8); Phosphatidylglycerophosphatase and protein-tyrosine phosphatase 1 (PTPMT1, Q8WUK0); Cardiolipin synthase (CRLS1, Q9UJA2); Glycerol-3-phosphate acyltransferase

## Genes in the diagram
GPAM

## Metabolites
Coenzyme A; Cytidine monophosphate; Cytidine triphosphate; Dihydroxyacetone phosphate; Eicosanoyl-CoA; Glycerol 3-phosphate; Hydrogen Ion; Isododecanoyl-CoA; LysoPA(i-12:0/0:0); NAD; NADH; PG(16:0/16:0); Phosphate; Pyrophosphate; Water

## Reactions among these elements
1. Dihydroxyacetone phosphate + NADH => Glycerol 3-phosphate + NAD; catalyst: Glycerol-3-phosphate dehydrogenase [NAD(+)], cytoplasmic (GPD1)
2. Isododecanoyl-CoA + Glycerol 3-phosphate => Coenzyme A + LysoPA(i-12:0/0:0); catalyst: Glycerol-3-phosphate acyltransferase (GPAM)

## References
PMID 16678169, PMID 21173190, PMID 22409430, PMID 18238778, PMID 24549054, PMID 7772607, PMID 14702039, PMID 17974005